One subsystem of Path2Models BMID000000142749, a genome-scale metabolic model of Aciduliprofundum sp. (strain MAR08-339): 23 reactions and 26 genes.
The model assigns no subsystems; reactions are grouped by the KEGG pathway of their KEGG reaction, so a group may be only a fragment of its pathway. Arrows are two-way because the pipeline did not curate directions.

1. Isocitrate:NADP+ oxidoreductase, EC 1.1.1.42
   H(+) + oxalatosuccinate(3-) + NADPH ⇌ NADP(+) + isocitrate(3-)  (intracellular)
   Genes: ACIM339_RS05055 [AciM339_1042]

2. Isocitrate:NAD+ oxidoreductase (decarboxylating), EC 1.1.1.286, 1.1.1.41
   NAD(+) + isocitrate(3-) ⇌ NADH(2-) + CO(2) + 2-oxoglutarate  (intracellular)
   Genes: ACIM339_RS05055 [AciM339_1042]

3. 2-oxoglutarate:ferredoxin oxidoreductase (decarboxylating), EC 1.2.7.3
   2 H(+) + CO(2) + 2 reduced ferredoxin + succinyl-CoA(5-) ⇌ CoA + 2 oxidized ferredoxin + 2-oxoglutarate  (intracellular)
   Genes: ACIM339_RS04790 [AciM339_0990] or ACIM339_RS04795 [AciM339_0991] or ACIM339_RS04800 [AciM339_0992] or ACIM339_RS04805 [AciM339_0993] or ACIM339_RS02635 [AciM339_0547]

4. R00621, EC 1.2.4.2
   2 H(+) + 2-oxoglutarate + Thiamine diphosphate ⇌ CO(2) + 3-Carboxy-1-hydroxypropyl-ThPP  (intracellular)
   Genes: ACIM339_RS02635 [AciM339_0547] or ACIM339_RS04790 [AciM339_0990] or ACIM339_RS04795 [AciM339_0991] or ACIM339_RS04800 [AciM339_0992] or ACIM339_RS04805 [AciM339_0993]

5. R03316, EC 1.2.4.2
   [Dihydrolipoyllysine-residue succinyltransferase] S-succinyldihydrolipoyllysine + Thiamine diphosphate ⇌ 3-Carboxy-1-hydroxypropyl-ThPP + Enzyme N6-(lipoyl)lysine  (intracellular)
   Genes: ACIM339_RS02635 [AciM339_0547] or ACIM339_RS04790 [AciM339_0990] or ACIM339_RS04795 [AciM339_0991] or ACIM339_RS04800 [AciM339_0992] or ACIM339_RS04805 [AciM339_0993]

6. enzyme N6-(dihydrolipoyl)lysine:NAD+ oxidoreductase, EC 1.8.1.4
   H(+) + NADH(2-) + Enzyme N6-(lipoyl)lysine ⇌ dihydrolipoylprotein + NAD(+)  (intracellular)
   Genes: ACIM339_RS02635 [AciM339_0547] or ACIM339_RS04790 [AciM339_0990] or ACIM339_RS04795 [AciM339_0991] or ACIM339_RS04800 [AciM339_0992] or ACIM339_RS04805 [AciM339_0993] or porB [AciM339_0763] or porA [AciM339_0764] or ACIM339_RS03705 [AciM339_0765] or ACIM339_RS03710 [AciM339_0766] or ACIM339_RS05175 [AciM339_1066] or ACIM339_RS05180 [AciM339_1067] or porA [AciM339_1068] or ACIM339_RS05190 [AciM339_1069]

7. succinyl-CoA:enzyme N6-(dihydrolipoyl)lysine S-succinyltransferase, EC 2.3.1.61
   dihydrolipoylprotein + succinyl-CoA(5-) ⇌ CoA + [Dihydrolipoyllysine-residue succinyltransferase] S-succinyldihydrolipoyllysine  (intracellular)
   Genes: ACIM339_RS02635 [AciM339_0547] or ACIM339_RS04790 [AciM339_0990] or ACIM339_RS04795 [AciM339_0991] or ACIM339_RS04800 [AciM339_0992] or ACIM339_RS04805 [AciM339_0993]

8. acetyl-CoA:enzyme N6-(dihydrolipoyl)lysine S-acetyltransferase, EC 2.3.1.12
   dihydrolipoylprotein + acetyl-CoA(4-) ⇌ CoA + [Dihydrolipoyllysine-residue acetyltransferase] S-acetyldihydrolipoyllysine  (intracellular)
   Genes: ACIM339_RS02635 [AciM339_0547] or porB [AciM339_0763] or porA [AciM339_0764] or ACIM339_RS03705 [AciM339_0765] or ACIM339_RS03710 [AciM339_0766] or ACIM339_RS05175 [AciM339_1066] or ACIM339_RS05180 [AciM339_1067] or porA [AciM339_1068] or ACIM339_RS05190 [AciM339_1069]

9. R03270, EC 1.2.4.1
   H(+) + [Dihydrolipoyllysine-residue acetyltransferase] S-acetyldihydrolipoyllysine + Thiamine diphosphate ⇌ 2-Hydroxyethyl-ThPP + Enzyme N6-(lipoyl)lysine  (intracellular)
   Genes: ACIM339_RS02635 [AciM339_0547] or porB [AciM339_0763] or porA [AciM339_0764] or ACIM339_RS03705 [AciM339_0765] or ACIM339_RS03710 [AciM339_0766] or ACIM339_RS05175 [AciM339_1066] or ACIM339_RS05180 [AciM339_1067] or porA [AciM339_1068] or ACIM339_RS05190 [AciM339_1069]

10. pyruvate:thiamin diphosphate acetaldehydetransferase (decarboxylating), EC 1.2.4.1, 2.2.1.6, 4.1.1.1
   H(+) + H(+) + pyruvate + Thiamine diphosphate ⇌ CO(2) + 2-Hydroxyethyl-ThPP  (intracellular)
   Genes: ACIM339_RS02635 [AciM339_0547] or porB [AciM339_0763] or porA [AciM339_0764] or ACIM339_RS03705 [AciM339_0765] or ACIM339_RS03710 [AciM339_0766] or ACIM339_RS05175 [AciM339_1066] or ACIM339_RS05180 [AciM339_1067] or porA [AciM339_1068] or ACIM339_RS05190 [AciM339_1069]

11. GTP:oxaloacetate carboxy-lyase (adding GTP;phosphoenolpyruvate-forming), EC 4.1.1.32
   H(+) + oxaloacetate + GTP ⇌ CO(2) + GDP(2-) + phosphoenolpyruvate  (intracellular)
   Genes: ACIM339_RS00595 [AciM339_0120]

12. ITP:oxaloacetate carboxy-lyase (adding ITP; phosphoenolpyruvate-forming), EC 4.1.1.32, 4.1.1.49
   H(+) + CO(2) + phosphoenolpyruvate + IDP ⇌ ITP(3-) + oxaloacetate  (intracellular)
   Genes: ACIM339_RS00595 [AciM339_0120]

13. Succinate:CoA ligase (IDP-forming), EC 6.2.1.4
   H(+) + phosphate + IDP + succinyl-CoA(5-) ⇌ CoA + succinate(2-) + ITP(3-)  (intracellular)
   Genes: sucC [AciM339_1144] or sucD [AciM339_1145]

14. Succinate:CoA ligase (ADP-forming), EC 6.2.1.4, 6.2.1.5
   ADP + phosphate + succinyl-CoA(5-) ⇌ CoA + succinate(2-) + ATP  (intracellular)
   Genes: sucC [AciM339_1144] or sucD [AciM339_1145]

15. Succinate:CoA ligase (GDP-forming), EC 6.2.1.4
   H(+) + CoA + succinate(2-) + GTP ⇌ GDP(2-) + phosphate + succinyl-CoA(5-)  (intracellular)
   Genes: sucC [AciM339_1144] or sucD [AciM339_1145]

16. Succinate:ubiquinone oxidoreductase, EC 1.3.5.1
   succinate(2-) + Ubiquinone ⇌ Ubiquinol + fumarate(2-)  (intracellular)
   Genes: ACIM339_RS05540 [AciM339_1140]

17. (S)-malate hydro-lyase (fumarate-forming), EC 4.2.1.2
   H2O + fumarate(2-) ⇌ (S)-malate  (intracellular)
   Genes: ACIM339_RS05570 [AciM339_1146] or ACIM339_RS05575 [AciM339_1147]

18. acetyl-CoA:oxaloacetate C-acetyltransferase (thioester-hydrolysing), EC 2.3.3.1, 2.3.3.3, 4.1.3.7
   H2O + acetyl-CoA(4-) + oxaloacetate ⇌ H(+) + CoA + citrate  (intracellular)
   Genes: ACIM339_RS05035 [AciM339_1038] or ACIM339_RS04950 [AciM339_1022] or ACIM339_RS04955 [AciM339_1023] or citF [AciM339_1024]

19. acetyl-CoA:oxaloacetate C-acetyltransferase [(pro-S)-carboxymethyl-forming, ADP-phosphorylating], EC 2.3.3.8, 4.1.3.6
   CoA + citrate + ATP ⇌ acetyl-CoA(4-) + oxaloacetate + ADP + phosphate  (intracellular)
   Genes: ACIM339_RS05035 [AciM339_1038] or ACIM339_RS04950 [AciM339_1022] or ACIM339_RS04955 [AciM339_1023] or citF [AciM339_1024]

20. pyruvate:ferredoxin 2-oxidoreductase (CoA-acetylating), EC 1.2.7.-, 1.2.7.1
   H(+) + CO(2) + reduced ferredoxin + acetyl-CoA(4-) ⇌ CoA + oxidized ferredoxin + pyruvate  (intracellular)
   Genes: porB [AciM339_0763] or porA [AciM339_0764] or ACIM339_RS03705 [AciM339_0765] or ACIM339_RS03710 [AciM339_0766] or ACIM339_RS05175 [AciM339_1066] or ACIM339_RS05180 [AciM339_1067] or porA [AciM339_1068] or ACIM339_RS05190 [AciM339_1069] or ACIM339_RS02635 [AciM339_0547] or hypD [AciM339_0879]

21. Pyruvate:carbon-dioxide ligase (ADP-forming), EC 6.4.1.1
   pyruvate + ATP + bicarbonate ⇌ H(+) + oxaloacetate + ADP + phosphate  (intracellular)
   Genes: ACIM339_RS06505 [AciM339_1336] or ACIM339_RS05760 [AciM339_1184]

22. ATP:oxaloacetate carboxy-lyase (transphosphorylating;phosphoenolpyruvate-forming), EC 4.1.1.49
   CO(2) + ADP + phosphoenolpyruvate ⇌ ATP + oxaloacetate  (intracellular)
   Genes: ACIM339_RS00595 [AciM339_0120]

23. oxalosuccinate carboxy-lyase (2-oxoglutarate-forming), EC 1.1.1.41, 1.1.1.42, 4.1.1.-
   H(+) + oxalatosuccinate(3-) ⇌ CO(2) + 2-oxoglutarate  (intracellular)
   Genes: ACIM339_RS05055 [AciM339_1042]

Genes: ACIM339_RS02635, ACIM339_RS04790, ACIM339_RS04795, ACIM339_RS04800, ACIM339_RS04805, porB, porA, ACIM339_RS03705, ACIM339_RS03710, ACIM339_RS05175, ACIM339_RS05180, ACIM339_RS05190, ACIM339_RS00595, hypD, sucC, sucD, ACIM339_RS05055, ACIM339_RS05570, ACIM339_RS05575, ACIM339_RS05035, ACIM339_RS04950, ACIM339_RS04955, citF, ACIM339_RS06505, ACIM339_RS05760, ACIM339_RS05540

Subsystem: Citrate cycle (TCA cycle)